One subsystem of The Consensus Genome-Scale Metabolic Model of Yeast (hongzhonglu/digital_cell_course), a genome-scale metabolic model of Saccharomyces cerevisiae S288C: 26 reactions and 21 genes.

- ATP + L-aspartate => 4-phospho-L-aspartate + ADP in the cytoplasm. aspartate kinase (EC 2.7.2.4), encoded by HOM3 [YER052C]. PMID 9315655. KEGG R00480; MetaNetX MNXR96085.
- 4-phospho-L-aspartate + H+ + NADPH => L-aspartate 4-semialdehyde + NADP(+) + phosphate in the cytoplasm. aspartate-semialdehyde dehydrogenase (EC 1.2.1.11), encoded by HOM2 [YDR158W]. PMID 2570346. KEGG R02291; MetaNetX MNXR96039.
- H+ + L-aspartate 4-semialdehyde + NADH => L-homoserine + NAD in the cytoplasm. homoserine dehydrogenase (NADH) (EC 1.1.1.3), encoded by HOM6 [YJR139C]. PMID 8500624, 11341914. KEGG R01775; MetaNetX MNXR100734.
- ATP + L-homoserine => ADP + H+ + O-phospho-L-homoserine in the cytoplasm. homoserine kinase (EC 2.7.1.39), encoded by THR1 [YHR025W]. PMID 8973190. KEGG R01771; MetaNetX MNXR100737.
- H2O + O-phospho-L-homoserine => L-threonine + phosphate in the cytoplasm. threonine synthase (EC 4.2.3.1), encoded by THR4 [YCR053W]. PMID 8082795. KEGG R01466; MetaNetX MNXR104846.
- L-threonine => 2-oxobutanoate + ammonium in the cytoplasm. L-threonine deaminase (EC 4.3.1.17, 4.3.1.19), encoded by CHA1 [YCL064C]. PMID 1628804. KEGG R00996; MetaNetX MNXR104714.
- L-threonine => acetaldehyde + L-glycine in the cytoplasm. threonine aldolase (EC 4.1.2.48), encoded by GLY1 [YEL046C]. PMID 9151955. KEGG R00751; MetaNetX MNXR104833.
- L-serine + THF <=> 5,10-methylenetetrahydrofolate + H2O + L-glycine in the cytoplasm. glycine hydroxymethyltransferase (EC 2.1.2.1), encoded by SHM2 [YLR058C]. PMID 8852837. KEGG R00945; MetaNetX MNXR100142. alternative MetaNetX ID MNXR124474 (PR #220)
- H+ + L-aspartate 4-semialdehyde + NADPH => L-homoserine + NADP(+) in the cytoplasm. homoserine dehydrogenase (NADP) (EC 1.1.1.3), encoded by HOM6 [YJR139C]. PMID 8500624. KEGG R01775; MetaNetX MNXR100734.
- L-allothreonine + NADP(+) <=> H+ + L-2-amino-3-oxobutanoate + NADPH in the cytoplasm. L-allo-threonine dehydrogenase (EC 1.1.1.381), encoded by ORA1 [YMR226C]. PMID 12535615. KEGG R10851; MetaNetX MNXR96121.
- CoA + L-2-amino-3-oxobutanoate => acetyl-CoA + L-glycine in the cytoplasm. glycine C-acetyltransferase, no gene assigned. PMID 3086094. KEGG R00371; MetaNetX MNXR100313.
- H+ + L-2-amino-3-oxobutanoate => aminoacetone + CO2 in the cytoplasm. L-2-amino-3-oxobutanoate decarboxylation (spontaneous), no gene assigned. KEGG R03758; MetaNetX MNXR95851.
- aminoacetone + H2O + oxygen => ammonium + hydrogen peroxide + methylglyoxal in the cytoplasm. Aminoacetone:oxygen oxidoreductase(deaminating)(flavin-containing), no gene assigned. PMID 3086094. KEGG R02529; MetaNetX MNXR95149.
- L-serine + NADP(+) => H+ + L-alpha-formylglycine + NADPH in the cytoplasm. L-serine dehydrogenase (EC 1.1.1.381), encoded by ORA1 [YMR226C]. PMID 12535615. KEGG R06126; MetaNetX MNXR101242.
- L-serine + THF <=> 5,10-methylenetetrahydrofolate + H2O + L-glycine in the mitochondrion. glycine hydroxymethyltransferase (EC 2.1.2.1), encoded by SHM1 [YBR263W]. PMID 22672422, 8852837. KEGG R00945; MetaNetX MNXR100142. alternative MetaNetX ID MNXR124474 (PR #220)
- L-glycine + NAD + THF => 5,10-methylenetetrahydrofolate + ammonium + CO2 + NADH in the mitochondrion. glycine cleavage system (EC 1.4.4.2, 1.8.1.4, 2.1.2.10), encoded by GCV3 [YAL044C] and GCV1 [YDR019C] and LPD1 [YFL018C] and GCV2 [YMR189W].
- dihydrolipoamide + NAD => H+ + lipoamide + NADH in the mitochondrion. glycine-cleavage complex (lipoamide) (EC 1.2.4.2, 1.4.4.2, 1.8.1.4, 2.1.2.10, 2.3.1.61), encoded by (GCV3 [YAL044C] and GCV1 [YDR019C] and LPD1 [YFL018C] and GCV2 [YMR189W]) or (KGD2 [YDR148C] and LPD1 [YFL018C] and KGD1 [YIL125W]). KEGG R01698; MetaNetX MNXR100066.
- L-allothreonine => acetaldehyde + L-glycine in the cytoplasm. L-allo-threonine aldolase (EC 4.1.2.48), encoded by GLY1 [YEL046C]. PMID 9151955. KEGG R06171; MetaNetX MNXR104834.
- 3-phosphonato-D-glycerate(3-) + NAD => 3-phospho-hydroxypyruvate + H+ + NADH in the cytoplasm. phosphoglycerate dehydrogenase (EC 1.1.1.399, 1.1.1.95), encoded by SER3 [YER081W] or SER33 [YIL074C]. PMID 12525494. KEGG R01513; MetaNetX MNXR102527.
- 3-phospho-hydroxypyruvate + L-glutamate => 2-oxoglutarate + 3-phospho-serine in the cytoplasm. phosphoserine transaminase (EC 2.6.1.52), encoded by SER1 [YOR184W]. PMID 8017107. KEGG R04173; MetaNetX MNXR103225.
- NAD + 2-hydroxyglutarate <=> 2-oxoglutarate + H+ + NADH in the cytoplasm. phosphoglycerate dehydrogenase (EC 1.1.1.95), encoded by SER33 [YIL074C] or SER3 [YER081W]. KEGG R08198; MetaNetX MNXR111769. metabolites observed in metabolomics data (PR #156)
- 3-phospho-serine + H2O => L-serine + phosphate in the cytoplasm. phosphoserine phosphatase (L-serine) (EC 3.1.3.3), encoded by SER2 [YGR208W]. PMID 1326413. KEGG R00582; MetaNetX MNXR103260.
- L-homocysteine + L-serine => H2O + L-cystathionine in the cytoplasm. cystathionine beta-synthase (EC 4.2.1.22), encoded by CYS4 [YGR155W]. PMID 10766767. KEGG R01290; MetaNetX MNXR97019.
- L-serine => ammonium + pyruvate in the cytoplasm. L-serine deaminase (EC 4.3.1.17, 4.3.1.19), encoded by CHA1 [YCL064C]. PMID 2194168. KEGG R00220; MetaNetX MNXR104339.
- H2O + O-phospho-L-threonine => L-threonine + phosphate in the cytoplasm. acid phosphatase / phosphotransferase (EC 3.1.3.-), no gene assigned. MetaNetX MNXR103332. added after the Biolog update (PR #149); rhea:30579;O-phospho-L-threonine_P Source
- H2O + O-phosphonatooxy-D-serine(2-) <=> phosphate + D-Serine in the cytoplasm. D-O-Phosphoserine phosphohydrolase (EC 3.1.3.3), no gene assigned. KEGG R02853; MetaNetX MNXR103265. added after the Biolog update (PR #149); rhea:24873;O-phosphonatooxy-D-serine(2-)_P Source

Genes: HOM3, HOM2, CYS4, GCV3, GCV1, LPD1, GCV2, SHM2, SHM1, KGD2, KGD1, HOM6, THR1, GLY1, ORA1, CHA1, SER3, SER33, SER2, SER1, THR4

Subsystem: Glycine, serine and threonine metabolism